A KEGG organism pathway
Organism: Wolbachia endosymbiont of Aedes aegypti (Prokaryotes > Bacteria > Alphaproteobacteria > Wolbachia)
Derived from the reference map by orthology, which does not show that the pathway is active here.

[Reaction sequence 1 (genes listed for only part of it)]
(1) Tetrahydrofolate <=> 5,10-Methylenetetrahydrofolate. 5,10-Methylenetetrahydrofolate + Glycine + H2O <=> Tetrahydrofolate + L-Serine (R00945, EC 2.1.2.1). Catalysed by glycine hydroxymethyltransferase: L0Z57_05160.
(2) 5,10-Methylenetetrahydrofolate <=> 5,10-Methenyltetrahydrofolate. 5,10-Methylenetetrahydrofolate + NADP+ <=> 5,10-Methenyltetrahydrofolate + NADPH (R01220, EC 1.5.1.5). Catalysed by methylenetetrahydrofolate dehydrogenase (NADP+) / methenyltetrahydrofolate cyclohydrolase: folD (L0Z57_02755).
(3) 5,10-Methenyltetrahydrofolate <=> 10-Formyltetrahydrofolate. 5,10-Methenyltetrahydrofolate + H2O <=> 10-Formyltetrahydrofolate + H+ (R01655, EC 3.5.4.9). Catalysed by methylenetetrahydrofolate dehydrogenase (NADP+) / methenyltetrahydrofolate cyclohydrolase: folD.
(4) 10-Formyltetrahydrofolate <=> Tetrahydrofolate. Reaction R00943. No gene is listed for this step.

[Further reactions]
- Dihydrofolate <=> Tetrahydrofolate. Tetrahydrofolate + NAD+ <=> Dihydrofolate + NADH + H+ (R00936, EC 1.5.1.3). Catalysed by dihydrofolate reductase: L0Z57_04390.
- Dihydrofolate <=> Tetrahydrofolate. Tetrahydrofolate + NADP+ <=> Dihydrofolate + NADPH + H+ (R00939, EC 1.5.1.3). Catalysed by dihydrofolate reductase: L0Z57_04390.
- 5,10-Methylenetetrahydrofolate <=> Tetrahydrofolate. 5,10-Methylenetetrahydrofolate + dUMP + NADPH + H+ <=> Tetrahydrofolate + dTMP + NADP+ (R06613, EC 2.1.1.148). Catalysed by thymidylate synthase (FAD): thyX (L0Z57_05935).
- 5,10-Methenyltetrahydrofolate => Tetrahydrofolate. 5'-Phosphoribosylglycinamide + 5,10-Methenyltetrahydrofolate + H2O <=> 5'-Phosphoribosyl-N-formylglycinamide + Tetrahydrofolate (R04326, EC 2.1.2.2). Catalysed by phosphoribosylglycinamide formyltransferase 1: purN (L0Z57_03795).
- 10-Formyltetrahydrofolate => Tetrahydrofolate. L-Methionyl-tRNA + 10-Formyltetrahydrofolate <=> Tetrahydrofolate + N-Formylmethionyl-tRNA (R03940, EC 2.1.2.9). Catalysed by methionyl-tRNA formyltransferase: fmt (L0Z57_04275).
- 10-Formyltetrahydrofolate <=> Tetrahydrofolate. 10-Formyltetrahydrofolate + 5'-Phosphoribosylglycinamide <=> Tetrahydrofolate + 5'-Phosphoribosyl-N-formylglycinamide (R04325, EC 2.1.2.2). Catalysed by phosphoribosylglycinamide formyltransferase 1: purN.
- 10-Formyltetrahydrofolate <=> Tetrahydrofolate. 10-Formyltetrahydrofolate + 1-(5'-Phosphoribosyl)-5-amino-4-imidazolecarboxamide <=> Tetrahydrofolate + 1-(5'-Phosphoribosyl)-5-formamido-4-imidazolecarboxamide (R04560, EC 2.1.2.3). Catalysed by phosphoribosylaminoimidazolecarboxamide formyltransferase / IMP cyclohydrolase: purH (L0Z57_04280).
- Folate => Tetrahydrofolate. Tetrahydrofolate + 2 NAD+ <=> Folate + 2 NADH + 2 H+ (R00937, EC 1.5.1.3). Catalysed by dihydrofolate reductase: L0Z57_04390.
- Folate => Tetrahydrofolate. Tetrahydrofolate + 2 NADP+ <=> Folate + 2 NADPH + 2 H+ (R00940, EC 1.5.1.3). Catalysed by dihydrofolate reductase: L0Z57_04390.
- Folate <=> Dihydrofolate. Dihydrofolate + NAD+ <=> Folate + NADH + H+ (R02235, EC 1.5.1.3). Catalysed by dihydrofolate reductase: L0Z57_04390.
- Folate <=> Dihydrofolate. Dihydrofolate + NADP+ <=> Folate + NADPH + H+ (R02236, EC 1.5.1.3). Catalysed by dihydrofolate reductase: L0Z57_04390.

This pathway is One carbon pool by folate - Wolbachia endosymbiont of Aedes aegypti.
KEGG pathway weg00670
Class: Metabolism > Metabolism of cofactors and vitamins
